One subsystem of AGORA2 Streptococcus mutans TCI 234, a genome-scale metabolic model of Streptococcus mutans TCI 234, version 2.01: 4 reactions and 6 genes.

1. glucosyltransferase III (LPS core synthesis), EC 2.4.1.-
   glucosyl-galactosyl-glucosyl-inner core oligosaccharide lipid A + UDPglucose → glucosyl-glucosyl-galactosyl-glucosyl-inner core oligosaccharide lipid A + proton + UDP  (cytosol)
   Genes: KAI_RS0104540

2. Glucosyltransferase IV, reversible, EC 2.4.1.-
   hydrogenphosphate + Sucrose ⇌ D-Fructose + D-Glucose 1-phosphate  (cytosol)
   Genes: WP_019319125.1 or KAI_RS0103895

3. 3-deoxy-manno-octulosonate cytidylyltransferase, EC 2.7.7.38
   CTP + 3-Deoxy-D-manno-2-octulosonate → CMP-3-deoxy-D-manno-octulosonate + Diphosphate  (cytosol)
   Genes: WP_019319256.1 or KAI_RS0107765

4. dTDP-4-dehydrorhamnose reductase, reversible, EC 1.1.1.133
   dTDP-4-dehydro-6-deoxy-L-mannose(2-) + proton + Nicotinamide adenine dinucleotide phosphate - reduced ⇌ dTDP-L-rhamnose + Nicotinamide adenine dinucleotide phosphate  (cytosol)
   Genes: KAI_RS0103615 or KAI_RS0103615

Subsystem: Lipopolysaccharide biosynthesis